One subsystem of Halomonas_elongata_Model (EnuhBlaise/Halomonas-elongata-Genome-Scale-Model), a genome-scale metabolic model of Halomonas elongata: 37 reactions and 42 genes.
The model file names no subsystems; reactions are grouped by the subsystem or pathway that their identifiers have in BiGG, VMH, KEGG or MetaCyc, so a group may be only a fragment of its pathway.

reaction | equation | compartment | EC | gene rule | PMID
Acetylornithine deacetylase | N2-Acetyl-L-ornithine + H2O → Acetate + Ornithine | cytosol | 3.5.1.16 | fig_6666666_879901_peg_568 | -
Ornithine carbamoyltransferase | Carbamoyl phosphate + Ornithine ⇌ L-Citrulline + H+ + Phosphate | cytosol | 2.1.3.3 | fig_6666666_879901_peg_1106 | -
Argininosuccinate synthase | L-Aspartate + ATP + L-Citrulline → AMP + N(omega)-(L-Arginino)succinate + H+ + Diphosphate | cytosol | 6.3.4.5 | fig_6666666_879901_peg_1109 | -
Argininosuccinate lyase | N(omega)-(L-Arginino)succinate ⇌ L-Arginine + Fumarate | cytosol | 4.3.2.1 | fig_6666666_879901_peg_3061 | -
Arginine decarboxylase | L-Arginine + H+ → Agmatine + CO2 | cytosol | 4.1.1.19 | fig_6666666_879901_peg_3336 | -
L Arginine pyruvate transaminase | L-Arginine + Pyruvate ⇌ L-Alanine + 2-Oxoarginine | cytosol | 2.6.1.84 | fig_6666666_879901_peg_1089 | -
Oxoarginine decarboxylase | H+ + 2-Oxoarginine → CO2 + 4-Guanidinobutanal | cytosol | 4.1.1.75 | fig_6666666_879901_peg_579 | -
4 Guanidinobutanoate | H2O + NAD+ + 4-Guanidinobutanal → 2 H+ + NADH + 4 Guanidinobutanoate | cytosol | 1.2.1.54 | fig_6666666_879901_peg_3687 | -
4-Guanidinobutanoate amidinohydrolase | H2O + 4 Guanidinobutanoate → 4-Aminobutanoate + Urea | cytosol | 3.5.3.7 | fig_6666666_879901_peg_577 | -
4-aminobutyrate transaminase | 4-Aminobutanoate + 2-Oxoglutarate → L-Glutamate + Succinic semialdehyde | cytosol | 2.6.1.19 | fig_6666666_879901_peg_3566 or fig_6666666_879901_peg_4079 | -
N-acetylglutamate synthase | Acetyl-CoA + L-Glutamate → N-Acetyl-L-glutamate + CoA + H+ | cytosol | 2.3.1.1 | fig_6666666_879901_peg_1151 or fig_6666666_879901_peg_1948 or fig_6666666_879901_peg_870 | -
Acetylglutamate kinase | N-Acetyl-L-glutamate + ATP → N-Acetyl-L-glutamyl 5-phosphate + ADP | cytosol | 2.7.2.8 | fig_6666666_879901_peg_2284 | -
N-acetyl-g-glutamyl-phosphate reductase | N-Acetyl-L-glutamate 5-semialdehyde + NADP+ + Phosphate ⇌ N-Acetyl-L-glutamyl 5-phosphate + H+ + NADPH | cytosol | 1.2.1.38 | fig_6666666_879901_peg_691 | -
Acetylornithine transaminase | N2-Acetyl-L-ornithine + 2-Oxoglutarate ⇌ N-Acetyl-L-glutamate 5-semialdehyde + L-Glutamate | cytosol | 2.6.1.11 | fig_6666666_879901_peg_1385 | -
N-acetylornithine deacetylase | N-Acetyl-L-glutamate 5-semialdehyde + H2O → Acetate + L-Glutamate 5-semialdehyde | cytosol | - | fig_6666666_879901_peg_568 | -
L-glutamate 5-semialdehyde dehydratase (spontaneous) | L-Glutamate 5-semialdehyde → 1-Pyrroline-5-carboxylate + H+ + H2O | cytosol | - | none (spontaneous) | -
1-pyrroline-5-carboxylate dehydrogenase | 1-Pyrroline-5-carboxylate + 2 H2O + NAD+ → L-Glutamate + H+ + NADH | cytosol | 1.5.1.12 | fig_6666666_879901_peg_1204 or fig_6666666_879901_peg_2567 | -
Glutamate 5-kinase | ATP + L-Glutamate → ADP + L-Glutamate 5-phosphate | cytosol | 2.7.2.11 | fig_6666666_879901_peg_552 | -
Glutamate-5-semialdehyde dehydrogenase | L-Glutamate 5-phosphate + H+ + NADPH → L-Glutamate 5-semialdehyde + NADP+ + Phosphate | cytosol | 1.2.1.41 | fig_6666666_879901_peg_137 | -
Pyrroline-5-carboxylate reductase | 1-Pyrroline-5-carboxylate + 2 H+ + NADPH → NADP+ + L-Proline | cytosol | 1.5.1.2 | fig_6666666_879901_peg_3180 | -
Proline dehydrogenase | FAD + L-Proline → 1-Pyrroline-5-carboxylate + FADH2 + H+ | cytosol | 1.5.99.8 | fig_6666666_879901_peg_2567 | -
Succinate-semialdehyde dehydrogenase (NAD) | H2O + NAD+ + Succinic semialdehyde → 2 H+ + NADH + Succinate | cytosol | 1.2.1.24 | fig_6666666_879901_peg_1224 or fig_6666666_879901_peg_2329 | -
Succinate-semialdehyde dehydrogenase (NADP) | H2O + NADP+ + Succinic semialdehyde → 2 H+ + NADPH + Succinate | cytosol | 1.2.1.79 | fig_6666666_879901_peg_1224 or fig_6666666_879901_peg_2329 or fig_6666666_879901_peg_3567 | -
Arginine succinyltransferase | L-Arginine + Succinyl-CoA → CoA + H+ + N2-Succinyl-L-arginine | cytosol | 2.3.1.109 | fig_6666666_879901_peg_1383 or fig_6666666_879901_peg_1384 | -
Succinylarginine dihydrolase | 2 H+ + 2 H2O + N2-Succinyl-L-arginine → CO2 + 2 Ammonium + N2-Succinyl-L-ornithine | cytosol | 3.5.3.23 | fig_6666666_879901_peg_1381 or fig_6666666_879901_peg_1385 | -
Succinylornithine transaminase | 2-Oxoglutarate + N2-Succinyl-L-ornithine → L-Glutamate + N2-Succinyl-L-glutamate 5-semialdehyde | cytosol | 2.6.1.81 | fig_6666666_879901_peg_1385 | -
Succinylglutamic semialdehyde dehydrogenase | H2O + NAD+ + N2-Succinyl-L-glutamate 5-semialdehyde → 2 H+ + NADH + N2-Succinyl-L-glutamate | cytosol | 1.2.1.71 | fig_6666666_879901_peg_1382 | -
Succinylglutamate desuccinylase | H2O + N2-Succinyl-L-glutamate → L-Glutamate + Succinate | cytosol | 3.5.1.96 | fig_6666666_879901_peg_1214 | -
Ornithine cyclodeaminase | Ornithine → Ammonium + L-Proline | cytosol | 4.3.1.12 | fig_6666666_879901_peg_2668 or fig_6666666_879901_peg_933 | -
Adenosylmethionine decarboxylase | S-Adenosyl-L-methionine + H+ → S-Adenosylmethioninamine + CO2 | cytosol | 4.1.1.50 | fig_6666666_879901_peg_1812 | -
Spermidine synthase | S-Adenosylmethioninamine + Putrescine → 5-Methylthioadenosine + H+ + Spermidine | cytosol | 2.5.1.16 | fig_6666666_879901_peg_2990 | -
Methylthioadenosine nucleosidase | 5-Methylthioadenosine + H2O → 5-Methylthio-D-ribose + Adenine | cytosol | 3.2.2.9 | fig_6666666_879901_peg_1304 or fig_6666666_879901_peg_3932 | -
Aminopeptidase (pro-gly) | H2O + L-Prolinylglycine → Glycine + L-Proline | cytosol | - | fig_6666666_879901_peg_2830 or fig_6666666_879901_peg_3317 or fig_6666666_879901_peg_458 | -
Arginine decarboxylase | L-Arginine + H+ → Agmatine + CO2 | periplasm | 4.1.1.19 | fig_6666666_879901_peg_3336 | -
Carbamoyl-phosphate synthase (glutamine-hydrolysing) | 2 ATP + L-Glutamine + H2O + Bicarbonate → 2 ADP + Carbamoyl phosphate + L-Glutamate + 2 H+ + Phosphate | cytosol | 6.3.5.5 | fig_6666666_879901_peg_3144 or fig_6666666_879901_peg_3145 or (fig_6666666_879901_peg_3144 and fig_6666666_879901_peg_3145) | -
Putrescine Transaminase | 2-Oxoglutarate + Putrescine → 4-Aminobutanal + L-Glutamate | cytosol | 2.6.1.82 | - | -
Aminobutyraldehyde dehydrogenase | 4-Aminobutanal + H2O + NAD+ → 4-Aminobutanoate + 2 H+ + NADH | cytosol | 1.2.1.3 | fig_6666666_879901_peg_3013 | -

Genes: fig_6666666_879901_peg_3566, fig_6666666_879901_peg_4079, fig_6666666_879901_peg_3013, fig_6666666_879901_peg_2284, fig_6666666_879901_peg_1151, fig_6666666_879901_peg_1948, fig_6666666_879901_peg_870, fig_6666666_879901_peg_568, fig_6666666_879901_peg_1385, fig_6666666_879901_peg_1812, fig_6666666_879901_peg_691, fig_6666666_879901_peg_2830, fig_6666666_879901_peg_3317, fig_6666666_879901_peg_458, fig_6666666_879901_peg_3336, fig_6666666_879901_peg_3061, fig_6666666_879901_peg_1109, fig_6666666_879901_peg_1089, fig_6666666_879901_peg_1383, fig_6666666_879901_peg_1384, fig_6666666_879901_peg_3144, fig_6666666_879901_peg_3145, fig_6666666_879901_peg_137, fig_6666666_879901_peg_3687, fig_6666666_879901_peg_552, fig_6666666_879901_peg_577, fig_6666666_879901_peg_1304, fig_6666666_879901_peg_3932, fig_6666666_879901_peg_579, fig_6666666_879901_peg_1106, fig_6666666_879901_peg_2668, fig_6666666_879901_peg_933, fig_6666666_879901_peg_1204, fig_6666666_879901_peg_2567, fig_6666666_879901_peg_3180, fig_6666666_879901_peg_1381, fig_6666666_879901_peg_1214, fig_6666666_879901_peg_1382, fig_6666666_879901_peg_2990, fig_6666666_879901_peg_1224, fig_6666666_879901_peg_2329, fig_6666666_879901_peg_3567

Subsystem: Arginine and proline metabolism